One subsystem of AGORA2 Sarcina nov ERR2221248, a genome-scale metabolic model of Sarcina nov ERR2221248, version 2.01: 5 reactions and 4 genes.

1. glucuronate isomerase (D-glucuronate), EC 5.3.1.12
   D-glucuronate <-> D-Fructuronate  (cytosol)
   Genes: ERR2221248.contigs.RAST.CDS.1492

2. Mannonate oxidoreductase, EC 1.1.1.57
   D-Mannonate + NAD+ <-> D-Fructuronate + H+ + NADH  (cytosol)
   Genes: ERR2221248.contigs.RAST.CDS.1489

3. glucuronate isomerase (D-galacturonate), EC 5.3.1.12
   D-Galacturonate <-> D-Tagaturonate  (cytosol)
   Genes: ERR2221248.contigs.RAST.CDS.1492

4. D-mannonate hydrolyase, EC 4.2.1.8
   D-Mannonate -> 2-Dehydro-3-deoxy-D-gluconate + H2O  (cytosol)
   Genes: ERR2221248.contigs.RAST.CDS.1491

5. 2-dehydro-3-deoxygluconokinase, EC 2.7.1.178, 2.7.1.45
   2-Dehydro-3-deoxy-D-gluconate + ATP -> 2-Dehydro-3-deoxy-D-gluconate 6-phosphate + ADP + H+  (cytosol)
   Genes: ERR2221248.contigs.RAST.CDS.1486

Subsystem: Pentose and glucuronate interconversions